One subsystem of AGORA2 Klebsiella oxytoca 11492 1, a genome-scale metabolic model of Klebsiella oxytoca 11492 1, version 2.01: 5 reactions and 3 genes.
Reactions are grouped by the subsystem they have in other AGORA2 strains.

1. nitric oxide dioxygenase, EC 1.14.12.17
   NADH + 2 Nitric oxide + 2 O2 → H+ + NAD+ + 2 Nitrate  (cytoplasm)
   Genes: 1134455.3.4413_88.peg

2. nitrate reductase NADH, EC 1.7.1.1
   H+ + NADH + Nitrate → H2O + NAD+ + Nitrite  (cytoplasm)
   Genes: 1134455.3.3032_34.peg

3. nitrate reductase NADPH, EC 1.7.1.3
   H+ + NADPH + Nitrate → H2O + NADP+ + Nitrite  (cytoplasm)
   Genes: 1134455.3.3032_34.peg

4. nitric oxide dioxygenase, EC 1.14.12.17
   NADPH + 2 Nitric oxide + 2 O2 → H+ + NADP+ + 2 Nitrate  (cytoplasm)
   Genes: 1134455.3.4413_88.peg

5. Ureidoglycolate hydrolase, EC 3.5.3.19
   H2O + 2 H+ + (-)-Ureidoglycolate → CO2 + glyoxylate + 2 Ammonium  (cytoplasm)
   Genes: O3W_RS0114330

Genes: 1134455.3.4413_88.peg, 1134455.3.3032_34.peg, O3W_RS0114330

Subsystem: Nitrogen metabolism